AOryzifermentans (Anna-cell/mimeco): ethanolamine utilization
Organism: an organism or community that the file does not name
22 reactions and 7 genes.

1. ATP:acetate phosphotransferase (rxn00225_c0), EC 2.7.2.15, 2.7.2.1
   ATP + Acetate <=> ADP + Acetylphosphate  (cytosol)
   Genes: WP_089179116.1
   KEGG R00315; MetaNetX MNXR95269

2. acetyl-CoA:phosphate acetyltransferase (rxn00173_c0), EC 2.3.1.8
   Phosphate + Acetyl-CoA <=> CoA + Acetylphosphate  (cytosol)
   Genes: WP_089179117.1
   KEGG R00230; MetaNetX MNXR103319

3. ethanolamine ammonia-lyase (acetaldehyde-forming) (rxn00539_c0), EC 4.3.1.7
   Aminoethanol => NH3 + Acetaldehyde  (cytosol)
   Genes: WP_089178374.1
   KEGG R00749; MetaNetX MNXR97968

4. acetaldehyde:NAD+ oxidoreductase (CoA-acetylating) (rxn00171_c0), EC 1.2.1.10
   NAD + CoA + Acetaldehyde <=> H+ + NADH + Acetyl-CoA  (cytosol)
   KEGG R00228; MetaNetX MNXR95210

5. Ethanol:NAD+ oxidoreductase (rxn00543_c0), EC 1.1.1.1
   NAD + Ethanol <=> H+ + NADH + Acetaldehyde  (cytosol)
   Genes: WP_063353251.1 or WP_063354032.1 or WP_089179076.1
   KEGG R00754; MetaNetX MNXR95725

6. Glycerol:NAD+ oxidoreductase (rxn00763_c0), EC 1.1.1.1
   NAD + Glycerol <=> H+ + NADH + D-Glyceraldehyde  (cytosol)
   Genes: WP_063353251.1 or WP_063354032.1 or WP_089178726.1 or WP_089179076.1
   KEGG R01036; MetaNetX MNXR95709

7. butanal:NAD+ oxidoreductase (CoA-acylating) (rxn00869_c0), EC 1.2.1.10
   NAD + CoA + Butanal <=> H+ + NADH + Butyryl-CoA  (cytosol)
   KEGG R01172; MetaNetX MNXR96320

8. Retinol:NAD+ oxidoreductase (rxn01530_c0), EC 1.1.1.1
   NAD + Retinol <=> H+ + NADH + Retinal  (cytosol)
   Genes: WP_063353251.1 or WP_063354032.1 or WP_089179076.1
   KEGG R02124; MetaNetX MNXR103439

9. Propane-1,3-diol:NAD+ 1-oxidoreductase (rxn01710_c0), EC 1.1.1.1
   H+ + NADH + Propanal <=> NAD + Optal  (cytosol)
   Genes: WP_063353251.1 or WP_063354032.1 or WP_089179076.1
   KEGG R02377; MetaNetX MNXR95727

10. Phenylethylalcohol:NAD+ oxidoreductase (rxn01902_c0), EC 1.1.1.1
   NAD + 2-phenylethanol <=> H+ + NADH + alpha-Tolualdehyde  (cytosol)
   Genes: WP_063353251.1 or WP_063354032.1
   KEGG R02611; MetaNetX MNXR95722

11. 4-Hydroxyphenylethanol:NAD+ oxidoreductase (rxn02996_c0), EC 1.1.1.1
   NAD + Tyrosol <=> H+ + NADH + 4-Hydroxyphenylacetaldehyde  (cytosol)
   Genes: WP_063353251.1 or WP_063354032.1
   KEGG R04304; MetaNetX MNXR108795

12. rxn03282 (rxn03282_c0), EC 1.1.1.1
   NAD + 5beta-Cholestane-3alpha,7alpha,26-triol <=> H+ + NADH + 3alpha,7alpha-Dihydroxy-5beta-cholestan-26-al  (cytosol)
   Genes: WP_063353251.1 or WP_063354032.1 or WP_089179076.1
   KEGG R04805; MetaNetX MNXR109129

13. 3,4-Dihydroxyphenylethyleneglycol:NAD+ oxidoreductase (rxn03333_c0), EC 1.1.1.1
   NAD + 3,4-Dihydroxyphenylethyleneglycol <=> H+ + NADH + 3,4-Dihydroxymandelaldehyde  (cytosol)
   Genes: WP_063353251.1 or WP_063354032.1 or WP_089179076.1
   KEGG R04880; MetaNetX MNXR94833

14. 3-Methylbutanol:NAD(P) oxidoreductase (rxn03955_c0), EC 1.1.1.1
   NAD + Isoamyl alcohol <=> H+ + NADH + 3-Methylbutanal  (cytosol)
   Genes: WP_063353251.1 or WP_063354032.1 or WP_089179076.1
   MetaNetX MNXR95720

15. 1-hydroxymethylnaphthalene:NAD+ oxidoreductase (rxn04726_c0), EC 1.1.1.1
   NAD + 1-Naphthalenemethanol <=> H+ + NADH + 1-Naphthaldehyde  (cytosol)
   Genes: WP_063353251.1 or WP_063354032.1 or WP_089179076.1
   KEGG R06917; MetaNetX MNXR110642

16. (2-naphthyl)methanol:NAD+ oxidoreductase (rxn04736_c0), EC 1.1.1.1
   NAD + (2-Naphthyl)methanol <=> H+ + NADH + 2-Naphthaldehyde  (cytosol)
   Genes: WP_063353251.1 or WP_063354032.1 or WP_089179076.1
   KEGG R06927; MetaNetX MNXR110652

17. Trichloroethanol:NAD+ oxidoreductase (rxn04908_c0), EC 1.1.1.1
   H+ + NADH + Chloral hydrate => H2O + NAD + Trichloroethanol  (cytosol)
   Genes: WP_063353251.1 or WP_063354032.1 or WP_089179076.1
   KEGG R07105; MetaNetX MNXR110813

18. alcophosphamide:NAD+ oxidoreductase (rxn11809_c0), EC 1.1.1.1
   H+ + NADH + Aldophosphamide <=> NAD + Alcophosphamide  (cytosol)
   Genes: WP_063353251.1 or WP_063354032.1 or WP_089179076.1
   KEGG R08281; MetaNetX MNXR111836

19. 2-phenyl-1,3-propanediol monocarbamate:NAD+ oxidoreductase (rxn11834_c0), EC 1.1.1.1
   NAD + 2-Phenyl-1,3-propanediol monocarbamate <=> H+ + NADH + 3-Carbamoyl-2-phenylpropionaldehyde  (cytosol)
   Genes: WP_063353251.1 or WP_063354032.1 or WP_089179076.1
   KEGG R08306; MetaNetX MNXR111858

20. 4-hydroxy-5-phenyltetrahydro-1,3-oxazin-2-one:NAD+ oxidoreductase (rxn11838_c0), EC 1.1.1.1
   NAD + 4-Hydroxy-5-phenyltetrahydro-1,3-oxazin-2-one <=> H+ + NADH + 5-Phenyl-1,3-oxazinane-2,4-dione  (cytosol)
   Genes: WP_063353251.1 or WP_063354032.1 or WP_089179076.1
   KEGG R08310; MetaNetX MNXR111862

21. trans-3-Chloro-2-propene-1-ol:NAD+ oxidoreductase (rxn14054_c0), EC 1.1.1.1
   NAD + trans-3-Chloro-2-propene-1-ol <=> H+ + NADH + 3-Chloroallyl aldehyde  (cytosol)
   Genes: WP_063353251.1 or WP_063354032.1 or WP_089179076.1
   KEGG R05233; MetaNetX MNXR109409

22. cis-3-Chloro-2-propene-1-ol:NAD+ oxidoreductase (rxn14089_c0), EC 1.1.1.1
   NAD + cis-3-Chloro-2-propene-1-ol <=> H+ + NADH + cis-3-Chloroallyl aldehyde  (cytosol)
   Genes: WP_063353251.1 or WP_063354032.1 or WP_089179076.1
   KEGG R05234; MetaNetX MNXR109410